# Base excision repair - Coxiella burnetii Dugway 5J108-111
KEGG pathway cbd03410
Organism: Coxiella burnetii Dugway 5J108-111 (Prokaryotes > Bacteria > other Gammaproteobacteria > Coxiella)
Genes are placed on KEGG's reference pathway by orthology. The organism may not use every step.
Class: Genetic Information Processing > Replication and repair

## Genes
- nth (CBUD_0305): endonuclease III [K10773; EC 3.2.2.-, 4.2.99.18]
- ung (CBUD_1058): uracil-DNA glycosylase [K03648; EC 3.2.2.27]
- mutY (CBUD_1133): A/G-specific adenine DNA glycosylase [K03575; EC 3.2.2.31]
- mpg (CBUD_1144): DNA-3-methyladenine glycosylase II [K03652; EC 3.2.2.21]
- tag (CBUD_1686): DNA-3-methyladenine glycosylase [K01246; EC 3.2.2.20]
- xth (CBUD_1784): exodeoxyribonuclease III [K01142; EC 3.1.11.2]
- polA (CBUD_0021): DNA polymerase I [K02335; EC 2.7.7.7]
- recJ (CBUD_1569): single-stranded-DNA-specific exonuclease [K07462; EC 3.1.-.-]
- ligA (CBUD_1522): NAD-dependent DNA ligase [K01972; EC 6.5.1.2]
